One subsystem of E_coli_H10407 (behzadk/ParaGEM), a genome-scale metabolic model of an organism or community that the file does not name: 7 reactions and 11 genes.
The model file names no subsystems; reactions are grouped by the subsystem or pathway that their identifiers have in BiGG, VMH, KEGG or MetaCyc, so a group may be only a fragment of its pathway.

1. Glutaminase, EC 6.3.5.5
   L-Glutamine + H2O -> L-Glutamate + Ammonium  (periplasm)
   Genes: CBJ02648_1

2. Glutamine synthetase, EC 6.3.1.2
   ATP + L-Glutamate + Ammonium -> ADP + L-Glutamine + H+ + Phosphate  (cytosol)
   Genes: CBJ00904_1 or CBJ03644_1

3. Glutaminase, EC 6.3.5.5
   L-Glutamine + H2O -> L-Glutamate + Ammonium  (cytosol)
   Genes: CBJ00041_1 or CBJ01099_1 or CBJ01349_1 or CBJ02648_1

4. Glutamate Decarboxylase, EC 4.1.1.15
   L-Glutamate + H+ -> 4-Aminobutanoate + CO2  (cytosol)
   Genes: CBJ01067_1 or CBJ03264_1

5. Glutamate dehydrogenase  NAD, EC 1.4.1.4
   L-Glutamate + H2O + NAD+ -> 2-Oxoglutarate + H+ + NADH + Ammonium  (cytosol)
   Genes: CBJ01297_1

6. Glutamate dehydrogenase (NADP), EC 1.4.1.4
   L-Glutamate + H2O + NADP+ <-> 2-Oxoglutarate + H+ + NADPH + Ammonium  (cytosol)
   Genes: CBJ01297_1

7. Glutamate synthase (NADPH), EC 1.4.1.13
   2-Oxoglutarate + L-Glutamine + H+ + NADPH -> 2 L-Glutamate + NADP+  (cytosol)
   Genes: CBJ02978_1 and CBJ02979_1

Genes: CBJ00904_1, CBJ03644_1, CBJ01067_1, CBJ03264_1, CBJ01297_1, CBJ00041_1, CBJ01099_1, CBJ01349_1, CBJ02648_1, CBJ02978_1, CBJ02979_1

Subsystem: Glutamate metabolism